46506.2062 (emmamglass/PATHGENN): Terpenoid backbone biosynthesis
Organism: Bacteroides stercoris
12 reactions and 10 genes.
The model file names no subsystems; reactions are grouped by the subsystem or pathway that their identifiers have in BiGG, VMH, KEGG or MetaCyc, so a group may be only a fragment of its pathway.
Gene identifiers with a prefix, such as bhl:Bache_0945, appear to be sequence matches in KEGG and can belong to other species.

- 2-C-methyl-D-erythritol2-4-cyclodiphosphate + 2 H+ + 2 Reducedferredoxin ⇌ H2O + 1-Hydroxy-2-methyl-2-butenyl 4-diphosphate + 2 Oxidizedferredoxin in the cytosol. (E)-4-hydroxy-3-methylbut-2-en-1-yl-diphosphate:oxidized ferredoxin (EC 1.17.7.1), encoded by bhl:Bache_0945.
- 1-Hydroxy-2-methyl-2-butenyl 4-diphosphate + NADH + H+ → DMAPP + H2O + NAD in the cytosol. (E)-4-hydroxy-3-methylbut-2-en-1-yl diphosphate reductase (EC 1.17.1.2), encoded by bcel:BcellWH2_01538 or piv:NCTC13079_00754.
- Isopentenyldiphosphate ⇌ DMAPP in the cytosol. Isopentenylpyrophosphate Isomerase (EC 5.3.3.2), encoded by dbr:Deba_2887.
- Isopentenyldiphosphate + DMAPP → PPi + H+ + Geranyldiphosphate in the cytosol. (2E,6E)-farnesyl diphosphate synthetase (EC 2.5.1.1), encoded by bun:Bun01g_37620.
- Geranyldiphosphate + Isopentenyldiphosphate → PPi + H+ + Farnesyldiphosphate in the cytosol. (2E,6E)-farnesyl diphosphate synthase (EC 2.5.1.10), encoded by bun:Bun01g_37620.
- 5 Isopentenyldiphosphate + Farnesyldiphosphate → Farnesylfarnesylgeraniol + 5 PPi + 5 H+ in the cytosol. (2E,6E)-Farnesyl-Diphosphate:Isopentenyl-Diphosphate Farnesyltranstransferase (Adding 5 Isopentenyl Units) (EC 2.5.1.90), encoded by bun:Bun01g_08740.
- Isopentenyldiphosphate + Farnesyldiphosphate → Geranylgeranyl diphosphate + PPi + H+ in the cytosol. Trans,Trans-Farnesyl-Diphosphate:Isopentenyl-Diphosphate Farnesyltranstransferase (EC 2.5.1.29), encoded by bun:Bun01g_37620.
- NADPH + H+ + 1-Hydroxy-2-methyl-2-butenyl 4-diphosphate → H2O + NADP + Isopentenyldiphosphate in the cytosol. (E)-4-hydroxy-3-methylbut-2-en-1-yl diphosphate reductase (EC 1.17.1.2), encoded by bcel:BcellWH2_01538 or piv:NCTC13079_00754.
- trans,trans,cis-Geranylgeranyl diphosphate + 7 Isopentenyldiphosphate → 7 PPi + 7 H+ + Bactoprenyl diphosphate in the cytosol. Di-Trans,Poly-Cis-Decaprenyl-Diphosphate:Isopentenyl-Diphosphate (EC 2.5.1.31), encoded by bun:Bun01g_03150.
- 2-C-methyl-D-erythritol4-phosphate + NADP ⇌ NADPH + H+ + 1-deoxy-D-xylulose5-phosphate in the cytosol. 1-Deoxy-D-xylulose-5-phosphate isomeroreductase (EC 1.1.1.267), encoded by bhl:Bache_3220.
- 4--cytidine5-diphospho-2-C-methyl-D-erythritol + ATP ⇌ 2-phospho-4--cytidine5-diphospho-2-C-methyl-D-erythritol + ADP + H+ in the cytosol. Cdp-Me Kinase (EC 2.7.1.148), encoded by bun:Bun01g_28460.
- CMP + 2-C-methyl-D-erythritol2-4-cyclodiphosphate → 2-phospho-4--cytidine5-diphospho-2-C-methyl-D-erythritol in the cytosol. 2-C-methyl-D-erythritol 2,4-cyclodiphosphate synthase (EC 4.6.1.12), encoded by bun:Bun01g_01540.

Genes: bun:Bun01g_08740, bcel:BcellWH2_01538, piv:NCTC13079_00754, bhl:Bache_0945, bun:Bun01g_03150, bhl:Bache_3220, bun:Bun01g_28460, dbr:Deba_2887, bun:Bun01g_01540, bun:Bun01g_37620